AGORA2 Ureaplasma urealyticum serovar 10 str ATCC 33699: Glutathione metabolism
Organism: Ureaplasma urealyticum serovar 10 str ATCC 33699
3 reactions and 4 genes.

1. Alanyl Aminopeptidase (Cys-Gly) (AMPTASECG), EC 3.4.11.1, 3.4.11.2, 3.4.11.23, 3.4.13.-, 3.4.13.18
   L-cysteinylglycine + H2O -> L-cysteine + Glycine  (cytosol)
   Genes: UUR10_RS01205 or UUR10_RS02875 or UUR10_RS03050

2. Glutathione: 15-HPETE oxidoreductase (GOR)
   15(S)-HPETE(1-) + 2 Reduced glutathione <-> Oxidized glutathione + H2O + (15S)-15-Hydroxy-5,8,11-cis-13-trans-eicosatetraenoate  (cytosol)
   Genes: WP_004025630.1

3. Glutathione Peroxidase (GTHP), EC 1.11.1.9
   2 Reduced glutathione + Hydrogen peroxide -> Oxidized glutathione + 2 H2O  (cytosol)
   Genes: WP_004025630.1 or WP_004025630.1